Nicotinate and nicotinamide metabolism in an organism or community that the file does not name
Subsystem of GCF_022693425.1 (pascalaldo/bigg_models_data), a genome-scale metabolic model of an organism or community that the file does not name. It holds 3 reactions and 2 genes.
The model file names no subsystems; reactions are grouped by the subsystem or pathway that their identifiers have in BiGG, VMH, KEGG or MetaCyc, so a group may be only a fragment of its pathway.

1. L-aspartate oxidase (ASPO2), EC 1.4.1.21
   L-Aspartate + NAD+ → 2 H+ + Iminoaspartate + NADH  (cytosol)
   Genes: CLOINNGCF_022693425_03100
   Rhea 42440, 42441; KEGG R07410; MetaNetX MNXR96089

2. L-aspartate oxidase (ASPO2y), EC 1.4.1.21
   L-Aspartate + NADP+ → 2 H+ + Iminoaspartate + NADPH  (cytosol)
   Genes: CLOINNGCF_022693425_03100
   Rhea 42444, 42445; KEGG R07407; MetaNetX MNXR96090

3. NAPRTase (rev) (NAPRT), EC 2.4.2.11
   H+ + Nicotinate + 5-Phospho-alpha-D-ribose 1-diphosphate ⇌ Nicotinate D-ribonucleotide + Diphosphate  (cytosol)
   Genes: CLOINNGCF_022693425_15065
   Rhea 13393, 13394; MetaNetX MNXR101910

Genes: CLOINNGCF_022693425_03100, CLOINNGCF_022693425_15065